Leucine Biosynthesis (SMP0395228)

Organism: [Clostridium] symbiosum WAL-14163
Category: Metabolite Pathway / Metabolic
Propagated by homology from SMP0000831

Summary
Leucine biosynthesis involves a five-step conversion process starting with the valine precursor 2-keto-isovalerate interacting with acetyl-CoA and water through a 2-isopropylmalate synthase resulting in Coenzyme A, hydrogen Ion and 2-isopropylmalic acid. The latter compound reacts with isopropylmalate isomerase which dehydrates the compound resulting in a Isopropylmaleate. This compound reacts with water through a isopropylmalate isomerase resulting in 3-isopropylmalate. This compound interacts with a NAD-driven D-malate / 3-isopropylmalate dehydrogenase results in 2-isopropyl-3-oxosuccinate. This compound interacts spontaneously with hydrogen resulting in the release of carbon dioxide and ketoleucine. Ketoleucine interacts in a reversible reaction with L-glutamic acid through a branched-chain amino-acid aminotransferase resulting in Oxoglutaric acid and L-leucine. L-leucine can then be exported outside the cytoplasm through a transporter: L-amino acid efflux transporter. In the final step, ketoleucine can be catalyzed to form L-leucine by branched-chain amino-acid aminotransferase (IlvE) and tyrosine aminotransferase (TryB). L-Glutamic acid can also be transformed into oxoglutaric acid by these two enzymes. Tyrosine aminotransferase can be suppressed by lecuine, and inhibited by 2-keto-isovarlerate and its end product, tyrosine. 2-ketoisocaproate can not be introduced if 2-keto-isovarlerate inhibit TyrB and IlvE is absent.